Valine, leucine and isoleucine degradation in Bacillus anthracis (strain CDC 684 / NRRL 3495)
Subsystem of Path2Models BMID000000141560, a genome-scale metabolic model of Bacillus anthracis (strain CDC 684 / NRRL 3495). It holds 24 reactions and 31 genes.
The model assigns no subsystems; reactions are grouped by the KEGG pathway of their KEGG reaction, so a group may be only a fragment of its pathway. Arrows are two-way because the pipeline did not curate directions.

reaction | equation | compartment | EC | gene rule | PMID
MNXR341_i: Acetyl-CoA:acetyl-CoA C-acetyltransferase | CoA + acetoacetyl-CoA(4-) ⇌ 2 acetyl-CoA(4-) | intracellular | 2.3.1.16, 2.3.1.9 | BAMEG_0946 or BAMEG_4280 or BAMEG_5633 | -
MNXR2984_i: (S)-3-hydroxy-3-methylglutaryl-CoA acetoacetate-lyase (acetyl-CoA-forming) | acetoacetate + acetyl-CoA(4-) ⇌ (3S)-3-hydroxy-3-methylglutaryl-CoA(5-) | intracellular | 4.1.3.4 | BAMEG_2050 | -
MNXR342_i: acetyl-CoA:propanoyl-CoA 2-C-acetyltransferase | CoA + 2-methylacetoacetyl-CoA(4-) ⇌ acetyl-CoA(4-) + propionyl-CoA(4-) | intracellular | 2.3.1.16, 2.3.1.9 | BAMEG_5302 | -
MNXR3609_i: (S)-Methylmalonate semialdehyde:NAD+ oxidoreductase (CoA-propanoylating) | CoA + NAD(+) + (S)-methylmalonate semialdehyde ⇌ NADH(2-) + CO(2) + propionyl-CoA(4-) | intracellular | 1.2.1.27 | BAMEG_2089 or BAMEG_2246 | -
MNXR60447_i: R07603 | 2 H(+) + (S)-3-methyl-2-oxovalerate + Thiamine diphosphate ⇌ CO(2) + 2-Methyl-1-hydroxybutyl-TPP | intracellular | 1.2.4.4 | BAMEG_4420 or BAMEG_4421 or BAMEG_1823 or BAMEG_4222 or BAMEG_4419 or BAMEG_4422 | -
MNXR60448_i: R07604 | H(+) + [Dihydrolipoyllysine-residue (2-methylpropanoyl)transferase] S-(2-methylbutanoyl)dihydrolipoyllysine + Thiamine diphosphate ⇌ 2-Methyl-1-hydroxybutyl-TPP + Enzyme N6-(lipoyl)lysine | intracellular | 1.2.4.4 | BAMEG_4420 or BAMEG_4421 or BAMEG_1823 or BAMEG_4222 or BAMEG_4419 or BAMEG_4422 | -
MNXR60456_i: enzyme N6-(dihydrolipoyl)lysine:NAD+ oxidoreductase | H(+) + NADH(2-) + Enzyme N6-(lipoyl)lysine ⇌ dihydrolipoylprotein + NAD(+) | intracellular | 1.8.1.4 | BAMEG_1823 or BAMEG_4222 or BAMEG_4422 or BAMEG_0721 or BAMEG_0722 or BAMEG_3322 or BAMEG_3323 or BAMEG_4419 or BAMEG_4420 or BAMEG_4421 or BAMEG_1820 or BAMEG_1821 or BAMEG_1822 or BAMEG_4223 or BAMEG_4224 or BAMEG_4225 | -
MNXR59455_i: (S)-2-methylbutanoyl-CoA:enzyme N6-(dihydrolipoyl)lysine S-(2-methylbutanoyl)transferase | dihydrolipoylprotein + 2-methylbutanoyl-CoA ⇌ CoA + [Dihydrolipoyllysine-residue (2-methylpropanoyl)transferase] S-(2-methylbutanoyl)dihydrolipoyllysine | intracellular | 2.3.1.168 | BAMEG_4419 or BAMEG_1823 or BAMEG_4222 or BAMEG_4420 or BAMEG_4421 or BAMEG_4422 | -
MNXR15106_i: 2-methylpropanoyl-CoA:enzyme N6-(dihydrolipoyl)lysine S-(2-methylpropanoyl)transferase | dihydrolipoylprotein + isobutyryl-CoA ⇌ CoA + [Dihydrolipoyllysine-residue (2-methylpropanoyl)transferase] S-(2-methylpropanoyl)dihydrolipoyllysine | intracellular | 2.3.1.168 | BAMEG_4419 | -
MNXR60444_i: R07600 | H(+) + [Dihydrolipoyllysine-residue (2-methylpropanoyl)transferase] S-(2-methylpropanoyl)dihydrolipoyllysine + Thiamine diphosphate ⇌ 2-Methyl-1-hydroxypropyl-TPP + Enzyme N6-(lipoyl)lysine | intracellular | 1.2.4.4 | BAMEG_4420 or BAMEG_4421 | -
MNXR60443_i: R07599 | 2 H(+) + 3-methyl-2-oxobutanoate + Thiamine diphosphate ⇌ CO(2) + 2-Methyl-1-hydroxypropyl-TPP | intracellular | 1.2.4.4 | BAMEG_4420 or BAMEG_4421 | -
MNXR60445_i: R07601 | 2 H(+) + 4-methyl-2-oxopentanoate + Thiamine diphosphate ⇌ CO(2) + 3-Methyl-1-hydroxybutyl-TPP | intracellular | 1.2.4.4 | BAMEG_4420 or BAMEG_4421 | -
MNXR60446_i: R07602 | H(+) + [Dihydrolipoyllysine-residue (2-methylpropanoyl)transferase] S-(3-methylbutanoyl)dihydrolipoyllysine + Thiamine diphosphate ⇌ 3-Methyl-1-hydroxybutyl-TPP + Enzyme N6-(lipoyl)lysine | intracellular | 1.2.4.4 | BAMEG_4420 or BAMEG_4421 | -
MNXR15557_i: 3-methylbutanoyl-CoA:enzyme N6-(dihydrolipoyl)lysine S-(3-methylbutanoyl)transferase | dihydrolipoylprotein + isovaleryl-CoA ⇌ CoA + [Dihydrolipoyllysine-residue (2-methylpropanoyl)transferase] S-(3-methylbutanoyl)dihydrolipoyllysine | intracellular | 2.3.1.168 | BAMEG_4419 | -
MNXR15507_i: (3R)-beta-leucine:NAD+ oxidoreductase(deaminating) | H2O + (3R)-beta-leucine zwitterion + NAD(+) ⇌ H(+) + NADH(2-) + NH4(+) + 3-oxo-4-methylpentanoate | intracellular | 1.4.1.9 | BAMEG_4424 | -
MNXR5732_i: L-leucine:NAD+ oxidoreductase (deaminating) | H(+) + NADH(2-) + NH4(+) + 4-methyl-2-oxopentanoate ⇌ L-leucine zwitterion + H2O + NAD(+) | intracellular | 1.4.1.9 | BAMEG_4424 or BAMEG_2743 or BAMEG_3179 | -
MNXR31792_i: L-Leucine:2-oxoglutarate aminotransferase | 4-methyl-2-oxopentanoate + L-glutamate ⇌ L-leucine zwitterion + 2-oxoglutarate | intracellular | 2.6.1.42, 2.6.1.6, 2.6.1.67 | BAMEG_2743 or BAMEG_3179 or BAMEG_4424 | -
MNXR32586_i: L-Valine:2-oxoglutarate aminotransferase | 3-methyl-2-oxobutanoate + L-glutamate ⇌ L-valine zwitterion + 2-oxoglutarate | intracellular | 2.6.1.42, 2.6.1.6 | BAMEG_2743 or BAMEG_3179 or BAMEG_4424 | -
MNXR31743_i: L-Isoleucine:2-oxoglutarate aminotransferase | 2-oxoglutarate + L-isoleucine zwitterion ⇌ (S)-3-methyl-2-oxovalerate + L-glutamate | intracellular | 2.6.1.42, 2.6.1.67 | BAMEG_2743 or BAMEG_3179 or BAMEG_4424 | -
MNXR5949_i: L-Isoleucine:oxygen oxidoreductase (deaminating) | H2O + L-isoleucine zwitterion + dioxygen ⇌ NH4(+) + hydrogen peroxide + (S)-3-methyl-2-oxovalerate | intracellular | 1.4.3.2 | BAMEG_2743 or BAMEG_3179 | -
MNXR14818_i: L-Valine:NAD+ oxidoreductase(deaminating) | H(+) + NADH(2-) + NH4(+) + 3-methyl-2-oxobutanoate ⇌ L-valine zwitterion + H2O + NAD(+) | intracellular | 1.4.1.23, 1.4.1.9 | BAMEG_4424 or BAMEG_2743 or BAMEG_3179 | -
MNXR15472_i: (S)-Methylmalonate semialdehyde:NAD+ oxidoreductase | H2O + NAD(+) + (S)-methylmalonate semialdehyde ⇌ 2 H(+) + NADH(2-) + methylmalonate(2-) | intracellular | 1.2.1.3 | BAMEG_1021 or BAMEG_1765 or BAMEG_3300 | -
MNXR2960_i: 3-Hydroxy-2-methylpropanoate:NAD+ oxidoreductase | 3-hydroxy-2-isobutyrate + NAD(+) ⇌ H(+) + NADH(2-) + (S)-methylmalonate semialdehyde | intracellular | 1.1.1.31, 1.1.1.35 | BAMEG_4302 | -
MNXR30457_i: L-3-amino-isobutanoate:2-oxoglutarate aminotransferase | 2-oxoglutarate + (S)-3-aminoisobutyric acid zwitterion ⇌ L-glutamate + (S)-methylmalonate semialdehyde | intracellular | 2.6.1.22 | BAMEG_0384 | -

Genes: BAMEG_1823, BAMEG_4222, BAMEG_4422, BAMEG_0721, BAMEG_0722, BAMEG_3322, BAMEG_3323, BAMEG_4419, BAMEG_4420, BAMEG_4421, BAMEG_1820, BAMEG_1821, BAMEG_1822, BAMEG_4223, BAMEG_4224, BAMEG_4225, BAMEG_0946, BAMEG_4280, BAMEG_5633, BAMEG_2050, BAMEG_4424, BAMEG_2743, BAMEG_3179, BAMEG_5302, BAMEG_1021, BAMEG_1765, BAMEG_3300, BAMEG_2089, BAMEG_2246, BAMEG_0384, BAMEG_4302